Lactobacillus ruminis DSM 20403 = NBRC 102161 (Tjmoutinho/Lactobacillus): Citrate cycle (TCA cycle)
Organism: Ligilactobacillus ruminis DSM 20403 = NBRC 102161
5 reactions and 3 genes.
The model file names no subsystems; reactions are grouped by the subsystem or pathway that their identifiers have in BiGG, VMH, KEGG or MetaCyc, so a group may be only a fragment of its pathway.

1. Isocitrate:NADP+ oxidoreductase (decarboxylating), EC 1.1.1.42
   NADP + Isocitrate ⇌ NADPH + H+ + Oxalosuccinate  (cytosol)
   Genes: 1423798_._4_._peg_._560

2. oxalosuccinate carboxy-lyase (2-oxoglutarate-forming), EC 1.1.1.42, 4.1.1.-
   H+ + Oxalosuccinate → CO2 + 2-Oxoglutarate  (cytosol)
   Genes: 1423798_._4_._peg_._560

3. isocitrate hydro-lyase (cis-aconitate-forming), EC 4.2.1.3
   Isocitrate ⇌ H2O + cis-Aconitate  (cytosol)
   Genes: 1423798_._4_._peg_._562

4. citrate hydro-lyase (cis-aconitate-forming), EC 4.2.1.3, 4.2.1.4
   Citrate ⇌ H2O + cis-Aconitate  (cytosol)
   Genes: 1423798_._4_._peg_._562

5. acetyl-CoA:oxaloacetate C-acetyltransferase (thioester-hydrolysing), EC 2.3.3.1, 2.3.3.16, 2.3.3.3
   H2O + Acetyl-CoA + Oxaloacetate → CoA + H+ + Citrate  (cytosol)
   Genes: 1423798_._4_._peg_._561

Genes: 1423798_._4_._peg_._560, 1423798_._4_._peg_._562, 1423798_._4_._peg_._561